L-phenylalanine degradation II (anaerobic) in an organism or community that the file does not name
Subsystem of miBC2022_Anaerocaecibacter_muris_CLA_AA_M11-draft (thh32/MiMiC2), a genome-scale metabolic model of an organism or community that the file does not name. It holds 3 reactions and 2 genes.

reaction | equation | compartment | EC | gene rule | PMID
rxn00483_c0: L-Tryptophan:2-oxoglutarate aminotransferase | 2-Oxoglutarate + L-Tryptophan <-> L-Glutamate + Indolepyruvate | cytosol | 2.6.1.1, 2.6.1.57, 2.6.1.27 | NODE_3_length_262420_cov_459.859973_157845_156655 | -
rxn00493_c0: L-Phenylalanine:2-oxoglutarate aminotransferase | 2-Oxoglutarate + L-Phenylalanine <-> L-Glutamate + Phenylpyruvate | cytosol | 2.6.1.1, 2.6.1.57, 2.6.1.27 | NODE_1_length_400106_cov_444.264081_185704_186738 or NODE_3_length_262420_cov_459.859973_157845_156655 | -
rxn01947_c0: 5-Hydroxy-L-tryptophan:2-oxoglutarate aminotransferase | 2-Oxoglutarate + 5-Hydroxy-L-tryptophan <-> L-Glutamate + 5-Hydroxyindolepyruvate | cytosol | 2.6.1.1, 2.6.1.57, 2.6.1.27 | NODE_3_length_262420_cov_459.859973_157845_156655 | -